One subsystem of Path2Models BMID000000141561, a genome-scale metabolic model of Lactobacillus reuteri (strain ATCC 55730 / SD2112): 2 reactions and 5 genes.
The model assigns no subsystems; reactions are grouped by the KEGG pathway of their KEGG reaction, so a group may be only a fragment of its pathway. Arrows are two-way because the pipeline did not curate directions.

reaction | equation | compartment | EC | gene rule | PMID
morphine:NAD(P)+ 6-oxidoreductase | H(+) + Morphinone + NADPH ⇌ morphine(1+) + NADP(+) | intracellular | 1.1.1.218 | MetaCyc_GH1M_1254_MONOMER | -
L-tyrosine:2-oxoglutarate aminotransferase | 2-oxoglutarate + L-tyrosine zwitterion ⇌ 3-(4-hydroxyphenyl)pyruvate + L-glutamate | intracellular | 2.6.1.1, 2.6.1.5, 2.6.1.57, 2.6.1.9 | MetaCyc_GH1M_221_MONOMER or MetaCyc_GH1M_222_MONOMER or MetaCyc_GH1M_1234_MONOMER or MetaCyc_GH1M_1967_MONOMER | -

Subsystem: Isoquinoline alkaloid biosynthesis